One subsystem of Hyphomicrobium-nitrativorans (paromita98/RECONSTRUCTION-OF-GENOME-SCALE-METABOLIC-MODEL), a genome-scale metabolic model of Hyphomicrobium nitrativorans: 59 reactions and 4 genes.

- CoA + 3-Oxoadipyl-CoA → Acetyl-CoA + Succinyl-CoA in the cytosol. Succinyl-CoA:acetyl-CoA C-acyltransferase (EC 2.3.1.9, 2.3.1.16), encoded by NC_022997_1_2401796_2400543.
- Acetyl-CoA + Propionyl-CoA ⇌ CoA + 2-Methylacetoacetyl-CoA in the cytosol. acetyl-CoA:propanoyl-CoA 2-C-acetyltransferase (EC 2.3.1.9, 2.3.1.16), encoded by NC_022997_1_2401796_2400543.
- Acetyl-CoA + Butyryl-CoA ⇌ CoA + 3-Oxohexanoyl-CoA in the cytosol. butanoyl-CoA:acetyl-CoA C-butanoyltransferase (EC 2.3.1.9, 2.3.1.16), encoded by NC_022997_1_2401796_2400543.
- NAD + (S)-Hydroxyhexanoyl-CoA ⇌ H+ + NADH + 3-Oxohexanoyl-CoA in the cytosol. (S)-Hydroxyhexanoyl-CoA:NAD+ oxidoreductase (EC 1.1.1.35), encoded by NC_022997_1_2403866_2401920.
- Acetyl-CoA + Octanoyl-CoA ⇌ CoA + 3-Oxodecanoyl-CoA in the cytosol. Octanoyl-CoA:acetyl-CoA C-acyltransferase (EC 2.3.1.9, 2.3.1.16), encoded by NC_022997_1_2401796_2400543.
- NAD + (S)-Hydroxydecanoyl-CoA ⇌ H+ + NADH + 3-Oxodecanoyl-CoA in the cytosol. (S)-Hydroxydecanoyl-CoA:NAD+ oxidoreductase (EC 1.1.1.35), encoded by NC_022997_1_2403866_2401920.
- Acetyl-CoA + Myristoyl-CoA ⇌ CoA + 3-Oxopalmitoyl-CoA in the cytosol. myristoyl-CoA:acetylCoA C-myristoyltransferase (EC 2.3.1.9, 2.3.1.16), encoded by NC_022997_1_2401796_2400543.
- NAD + (S)-3-Hydroxyhexadecanoyl-CoA ⇌ H+ + NADH + 3-Oxopalmitoyl-CoA in the cytosol. (S)-3-Hydroxyhexadecanoyl-CoA:NAD+ oxidoreductase (EC 1.1.1.35), encoded by NC_022997_1_2403866_2401920.
- Acetyl-CoA + Decanoyl-CoA ⇌ CoA + 3-Oxododecanoyl-CoA in the cytosol. Decanoyl-CoA:acetyl-CoA C-acyltransferase (EC 2.3.1.9, 2.3.1.16), encoded by NC_022997_1_2401796_2400543.
- NAD + (S)-3-Hydroxydodecanoyl-CoA ⇌ H+ + NADH + 3-Oxododecanoyl-CoA in the cytosol. (S)-3-Hydroxydodecanoyl-CoA:NAD+ oxidoreductase (EC 1.1.1.35), encoded by NC_022997_1_2403866_2401920.
- Acetyl-CoA + Hexanoyl-CoA ⇌ CoA + 3-Oxooctanoyl-CoA in the cytosol. Hexanoyl-CoA:acetyl-CoA C-acyltransferase (EC 2.3.1.9, 2.3.1.16), encoded by NC_022997_1_2401796_2400543.
- NAD + (S)-Hydroxyoctanoyl-CoA ⇌ H+ + NADH + 3-Oxooctanoyl-CoA in the cytosol. (S)-Hydroxyoctanoyl-CoA:NAD+ oxidoreductase (EC 1.1.1.35), encoded by NC_022997_1_2403866_2401920.
- CoA + Benzoyl acetyl-CoA ⇌ H+ + Acetyl-CoA + Benzoyl-CoA in the cytosol. rxn03796 (EC 2.3.1.9, 2.3.1.16), encoded by NC_022997_1_2401796_2400543.
- Acetyl-CoA + Acyl-CoA ⇌ CoA + 3-Oxoacyl-CoA in the cytosol. Acyl-CoA:acetyl-CoA C-acyltransferase (EC 2.3.1.9, 2.3.1.16), encoded by NC_022997_1_2401796_2400543.
- NAD + (S)-3-Hydroxyacyl-CoA ⇌ H+ + NADH + 3-Oxoacyl-CoA in the cytosol. (3S)-3-Hydroxyacyl-CoA:NAD+ oxidoreductase (EC 1.1.1.35), encoded by NC_022997_1_2403866_2401920.
- Acetyl-CoA + Lauroyl-CoA ⇌ CoA + 3-Oxotetradecanoyl-CoA in the cytosol. Lauroyl-CoA:acetyl-CoA C-acyltransferase (EC 2.3.1.9, 2.3.1.16), encoded by NC_022997_1_2401796_2400543.
- H+ + NADH + 3-Oxotetradecanoyl-CoA → NAD + (S)-3-Hydroxytetradecanoyl-CoA in the cytosol. (S)-3-Hydroxytetradecanoyl-CoA:NAD+ oxidoreductase (EC 1.1.1.35), encoded by NC_022997_1_2403866_2401920.
- (S)-3-Hydroxytetradecanoyl-CoA ⇌ H2O + (2E)-Tetradecenoyl-CoA in the cytosol. (S)-3-Hydroxytetradecanoyl-CoA hydro-lyase (EC 4.2.1.17), encoded by NC_022997_1_2403845_2401908.
- H+ + FAD + Myristoyl-CoA ⇌ FADH2 + (2E)-Tetradecenoyl-CoA in the cytosol. Tetradecanoyl-CoA:(acceptor) 2,3-oxidoreductase (EC 1.3.8.8), encoded by NC_022997_1_3474830_3473337.
- Acetyl-CoA + OPC6-CoA ⇌ CoA + 3-Oxo-OPC8-CoA in the cytosol. rxn07681 (EC 2.3.1.9, 2.3.1.16), encoded by NC_022997_1_2401796_2400543.
- NAD + 3-Hydroxy-OPC8-CoA ⇌ H+ + NADH + 3-Oxo-OPC8-CoA in the cytosol. rxn07680 (EC 1.1.1.35), encoded by NC_022997_1_2403866_2401920.
- Acetyl-CoA + OPC4-CoA ⇌ CoA + 3-Oxo-OPC6-CoA in the cytosol. rxn07685 (EC 2.3.1.9, 2.3.1.16), encoded by NC_022997_1_2401796_2400543.
- NAD + 3-Hydroxy-OPC6-CoA ⇌ H+ + NADH + 3-Oxo-OPC6-CoA in the cytosol. rxn07684 (EC 1.1.1.35), encoded by NC_022997_1_2403866_2401920.
- Acetyl-CoA + (+)-7-Isojasmonic acid CoA ⇌ CoA + 3-Oxo-OPC4-CoA in the cytosol. rxn07689 (EC 2.3.1.9, 2.3.1.16), encoded by NC_022997_1_2401796_2400543.
- NAD + 3-Hydroxy-OPC4-CoA ⇌ H+ + NADH + 3-Oxo-OPC4-CoA in the cytosol. rxn07688 (EC 1.1.1.35), encoded by NC_022997_1_2403866_2401920.
- Acetyl-CoA + (4Z,7Z,10Z,13Z,16Z,19Z)-Docosahexaenoyl-CoA ⇌ CoA + (6Z,9Z,12Z,15Z,18Z,21Z)-3-Oxotetracosahexa-6,9,12,15,18,21-enoyl-CoA in the cytosol. rxn07727 (EC 2.3.1.9, 2.3.1.16), encoded by NC_022997_1_2401796_2400543.
- NAD + (6Z,9Z,12Z,15Z,18Z,21Z)-3-Hydroxytetracosahexa-6,9,12,15,18,21- enoyl-CoA ⇌ H+ + NADH + (6Z,9Z,12Z,15Z,18Z,21Z)-3-Oxotetracosahexa-6,9,12,15,18,21-enoyl-CoA in the cytosol. rxn07726 (EC 1.1.1.35, 1.1.1.211), encoded by NC_022997_1_2403845_2401908.
- Acetyl-CoA + (4Z,7Z,10Z,13Z,16Z)-Docosapentaenoyl-CoA ⇌ CoA + (6Z,9Z,12Z,15Z,18Z)-3-Oxotetracosapenta-6,9,12,15,18-enoyl-CoA in the cytosol. rxn07743 (EC 2.3.1.9, 2.3.1.16), encoded by NC_022997_1_2401796_2400543.
- NAD + (6Z,9Z,12Z,15Z,18Z)-3-Hydroxytetracosapenta-6,9,12,15,18-enoyl-CoA ⇌ H+ + NADH + (6Z,9Z,12Z,15Z,18Z)-3-Oxotetracosapenta-6,9,12,15,18-enoyl-CoA in the cytosol. rxn07742 (EC 1.1.1.35, 1.1.1.211), encoded by NC_022997_1_2403845_2401908.
- CoA + 7-Methyl-3-oxo-6-octenoyl-CoA ⇌ Acetyl-CoA + 5-Methylhex-4-enoyl-CoA in the cytosol. 7-methyl-3-oxo-6-octenoyl-CoA:acetyl-CoA C-acyltransferase (EC 2.3.1.9, 2.3.1.16), encoded by NC_022997_1_2401796_2400543.
- CoA + 5-Methyl-3-oxo-4-hexenoyl-CoA ⇌ H+ + Acetyl-CoA + Dimethylacryloyl-CoA in the cytosol. 3-methylcrotonyl-CoA:acetyl-CoA C-acyltransferase (EC 2.3.1.9, 2.3.1.16), encoded by NC_022997_1_2401796_2400543.
- 3-Hydroxyisovaleryl-CoA ⇌ H+ + H2O + Dimethylacryloyl-CoA in the cytosol. 3-Hydroxyisopentyl-CoA hydro-lyase (EC 4.2.1.17), encoded by NC_022997_1_2403845_2401908.
- 3-Hydroxypropanoyl-CoA ⇌ H2O + Acrylyl-CoA in the cytosol. 3-Hydroxypropionyl-CoA hydro-lyase (EC 4.2.1.17), encoded by NC_022997_1_2403845_2401908.
- H+ + FAD + Octanoyl-CoA ⇌ FADH2 + (2E)-Octenoyl-CoA in the cytosol. Octanoyl-CoA:oxygen 2-oxidoreductase (EC 1.3.8.8), encoded by NC_022997_1_3474830_3473337.
- (S)-Hydroxyoctanoyl-CoA ⇌ H2O + (2E)-Octenoyl-CoA in the cytosol. (S)-Hydroxyoctanoyl-CoA hydro-lyase (EC 4.2.1.17), encoded by NC_022997_1_2403845_2401908.
- H+ + FAD + Lauroyl-CoA ⇌ FADH2 + (2E)-Dodecenoyl-CoA in the cytosol. Lauroyl-CoA:(acceptor) 2,3-oxidoreductase (EC 1.3.8.8), encoded by NC_022997_1_3474830_3473337.
- (S)-3-Hydroxydodecanoyl-CoA ⇌ H2O + (2E)-Dodecenoyl-CoA in the cytosol. (S)-3-Hydroxydodecanoyl-CoA hydro-lyase (EC 4.2.1.17), encoded by NC_022997_1_2403845_2401908.
- 2-methyl-3-hydroxy-butyryl-CoA ⇌ H2O + Tiglyl-CoA in the cytosol. (2S,3S)-3-Hydroxy-2-methylbutanoyl-CoA hydro-liase (EC 4.2.1.17), encoded by NC_022997_1_2403845_2401908.
- H+ + H2O + Tiglyl-CoA ⇌ 3-Hydroxy-2-methyl-butyryl-CoA in the cytosol. Enoyl-CoA-hydratase-1 (EC 4.2.1.17), encoded by NC_022997_1_2403845_2401908.
- H2O + Methacrylyl-CoA ⇌ (S)-3-Hydroxyisobutyryl-CoA in the cytosol. (S)-3-Hydroxyisobutyryl-CoA hydro-lyase (EC 4.2.1.17), encoded by NC_022997_1_2403845_2401908.
- (S)-3-Hydroxyhexadecanoyl-CoA ⇌ H2O + (2E)-Hexadecenoyl-CoA in the cytosol. (S)-3-Hydroxyhexadecanoyl-CoA hydro-lyase (EC 4.2.1.17), encoded by NC_022997_1_2403845_2401908.
- (S)-Hydroxydecanoyl-CoA ⇌ H2O + (2E)-Decenoyl-CoA in the cytosol. (S)-Hydroxydecanoyl-CoA hydro-lyase (EC 4.2.1.17), encoded by NC_022997_1_2403845_2401908.
- H+ + FAD + Decanoyl-CoA ⇌ FADH2 + (2E)-Decenoyl-CoA in the cytosol. Decanoyl-CoA:(acceptor) 2,3-oxidoreductase (EC 1.3.8.8), encoded by NC_022997_1_3474830_3473337.
- (S)-Hydroxyhexanoyl-CoA ⇌ H2O + (2E)-Hexenoyl-CoA in the cytosol. (S)-Hydroxyhexanoyl-CoA hydro-lyase (EC 4.2.1.17), encoded by NC_022997_1_2403845_2401908.
- H+ + FAD + Hexanoyl-CoA ⇌ FADH2 + (2E)-Hexenoyl-CoA in the cytosol. Hexanoyl-CoA:(acceptor) 2,3-oxidoreductase (EC 1.3.8.8), encoded by NC_022997_1_3474830_3473337.
- CoA + 3alpha,7alpha-Dihydroxy-5beta-24-oxocholestanoyl-CoA → Propionyl-CoA + Chenodeoxyglycocholoyl-CoA in the cytosol. acetyl-CoA C-acyltransferase, putative / 3-ketoacyl-CoA thiolase, putative (EC 2.3.1.9, 2.3.1.16), encoded by NC_022997_1_2401796_2400543.
- H2O + cis-2-Methyl-5-isopropylhexa-2,5-dienoyl-CoA ⇌ 3-Hydroxy-2,6-dimethyl-5-methylene-heptanoyl-CoA in the cytosol. cis-2-Methyl-5-isopropylhexa-2,5-dienoyl-CoA hydro-lyase (EC 4.2.1.17), encoded by NC_022997_1_2403845_2401908.
- H2O + trans-2-Methyl-5-isopropylhexa-2,5-dienoyl-CoA ⇌ 3-Hydroxy-2,6-dimethyl-5-methylene-heptanoyl-CoA in the cytosol. trans-2-Methyl-5-isopropylhexa-2,5-dienoyl-CoA hydro-lyase (EC 4.2.1.17), encoded by NC_022997_1_2403845_2401908.
- H2O + 5-Carboxy-2-pentenoyl-CoA ⇌ H+ + (3S)-3-Hydroxyadipyl-CoA in the cytosol. (3S)-3-hydroxyacyl-CoA hydro-lyase (EC 4.2.1.17), encoded by NC_022997_1_2403845_2401908.
- (S)-3-Hydroxyacyl-CoA ⇌ H2O + trans-2-Enoyl-CoA in the cytosol. (3S)-3-Hydroxyacyl-CoA hydro-lyase (EC 4.2.1.17), encoded by NC_022997_1_2403845_2401908.
- (R)-3-Hydroxyacyl-CoA ⇌ H2O + cis-2,3-Dehydroacyl-CoA in the cytosol. (3R)-3-Hydroxyacyl-CoA hydro-lyase (EC 4.2.1.17), encoded by NC_022997_1_2403845_2401908.
- 3-Hydroxy-OPC8-CoA ⇌ H2O + trans-2-Enoyl-OPC8-CoA in the cytosol. rxn07679 (EC 4.2.1.17), encoded by NC_022997_1_2403845_2401908.
- 3-Hydroxy-OPC6-CoA ⇌ H2O + trans-2-Enoyl-OPC6-CoA in the cytosol. rxn07683 (EC 4.2.1.17), encoded by NC_022997_1_2403845_2401908.
- 3-Hydroxy-OPC4-CoA ⇌ H2O + trans-2-Enoyl-OPC4-CoA in the cytosol. rxn07687 (EC 4.2.1.17), encoded by NC_022997_1_2403845_2401908.
- H2O + (2E)-5-Methylhexa-2,4-dienoyl-CoA ⇌ 3-Hydroxy-5-methylhex-4-enoyl-CoA in the cytosol. 3-hydroxy-5-methylhex-4-enoyl-CoA hydro-lyase (EC 4.2.1.17), encoded by NC_022997_1_2403845_2401908.
- (S)-3-Hydroxyoctadecanoyl-CoA ⇌ H2O + (2E)-Octadecenoyl-CoA in the cytosol. 3-hydroxyacyl-CoA dehydratase (3-hydroxyoctadecanoyl-CoA) (EC 4.2.1.17), encoded by NC_022997_1_2403845_2401908.
- CoA + 3-Oxostearoyl-CoA → H+ + Acetyl-CoA + Palmitoyl-CoA in the cytosol. 3-ketoacyl-CoA thiolase (EC 2.3.1.9, 2.3.1.16), encoded by NC_022997_1_2401796_2400543.
- H+ + FAD + Palmitoyl-CoA → FADH2 + (2E)-Hexadecenoyl-CoA in the cytosol. Palmitoyl-CoA:oxygen 2-oxidoreductase (EC 1.3.8.8), encoded by NC_022997_1_3474830_3473337.
- H+ + H2O + Methacrylyl-CoA ⇌ 3-Hydroxyisobutyryl-CoA in the cytosol. Enoyl-CoA hydratase (EC 4.2.1.17), encoded by NC_022997_1_2403845_2401908.

Genes: NC_022997_1_2401796_2400543, NC_022997_1_3474830_3473337, NC_022997_1_2403845_2401908, NC_022997_1_2403866_2401920

Subsystem: (8E,10E)-dodeca-8,10-dienol biosynthesis